One subsystem of 1262946.0 (lanl/friendlyNets), a genome-scale metabolic model of Roseburia sp. CAG:380: 3 reactions.
The model file names no subsystems; reactions are grouped by the subsystem or pathway that their identifiers have in BiGG, VMH, KEGG or MetaCyc, so a group may be only a fragment of its pathway.

1. RXN-8629, EC 1.8.1.4
   DIHYDROLIPOYL-GCVH + NAD -> PROTEIN-LIPOYLLYSINE + NADH + H+  (cytosol)

2. glycine:H-protein-lipoyllysine oxidoreductase (decarboxylating, acceptor-amino-methylating), EC 1.4.4.2
   Glycine + H+ + PROTEIN-LIPOYLLYSINE -> CO2 + AMINOMETHYLDIHYDROLIPOYL-GCVH  (cytosol)

3. [protein]-8-S-aminomethyldihydrolipoyllysine:tetrahydrofolate aminomethyltransferase (ammonia-forming), EC 2.1.2.10
   AMINOMETHYLDIHYDROLIPOYL-GCVH + Tetrahydrofolate -> NH3 + 5-10-Methylenetetrahydrofolate + DIHYDROLIPOYL-GCVH  (cytosol)

Subsystem: glycine biosynthesis II